One subsystem of SRR9206167.asm1 (Gibbons-Lab/2021_microbiome_course_data), a genome-scale metabolic model of an organism or community that the file does not name: 9 reactions and 10 genes.
The model file names no subsystems; reactions are grouped by the subsystem or pathway that their identifiers have in BiGG, VMH, KEGG or MetaCyc, so a group may be only a fragment of its pathway.

1. Alanine racemase, EC 5.1.1.1
   L-Alanine <=> D-Alanine  (cytosol)
   Genes: k141_57_168 or k141_65_40
   Rhea 20249, 20250; KEGG R00401; MetaNetX MNXR95693

2. L-alanine transaminase, EC 2.6.1.2
   2-Oxoglutarate + L-Alanine <=> L-Glutamate + Pyruvate  (cytosol)
   Genes: k141_2_77
   Rhea 19453, 19454; KEGG R00258; MetaNetX MNXR95698

3. Aspartate transaminase, EC 2.6.1.1
   2-Oxoglutarate + L-Aspartate <=> L-Glutamate + Oxaloacetate  (cytosol)
   Genes: k141_2_77 or k141_36_24 or k141_36_40
   Rhea 21824, 21825; KEGG R00355; MetaNetX MNXR96079

4. L-asparaginase, EC 3.5.1.1, 3.5.1.38, 3.5.5.4
   L-Asparagine + H2O => L-Aspartate + Ammonium  (periplasm)
   Genes: k141_30_23
   Rhea 21016, 21017; KEGG R00485; MetaNetX MNXR96056

5. L-asparaginase, EC 3.5.1.1, 3.5.1.38, 3.5.5.4
   L-Asparagine + H2O => L-Aspartate + Ammonium  (cytosol)
   Genes: k141_30_23 or k141_51_47
   Rhea 21016, 21017; KEGG R00485; MetaNetX MNXR96056

6. Asparagine synthase (glutamine-hydrolysing), EC 6.3.5.4
   L-Aspartate + ATP + L-Glutamine + H2O => AMP + L-Asparagine + L-Glutamate + H+ + Diphosphate  (cytosol)
   Genes: k141_51_47 or k141_55_27
   Rhea 12228, 12229; KEGG R00578; MetaNetX MNXR96059

7. Asparagine synthetase, EC 6.3.1.1, 6.3.5.4
   L-Aspartate + ATP + Ammonium => AMP + L-Asparagine + H+ + Diphosphate  (cytosol)
   Genes: k141_55_27
   Rhea 11372, 11373; KEGG R00483; MetaNetX MNXR96060

8. L-aspartate oxidase, EC 1.4.3.16, 1.4.3.2
   L-Aspartate + H2O + O2 => Hydrogen peroxide + Ammonium + Oxaloacetate  (cytosol)
   Genes: k141_28_48
   Rhea 19025, 19026; KEGG R00357; MetaNetX MNXR96088

9. L-aspartase, EC 4.3.1.1
   L-Aspartate => Fumarate + Ammonium  (cytosol)
   Genes: k141_57_176
   Rhea 16601, 16602; KEGG R00490; MetaNetX MNXR96099

Genes: k141_57_168, k141_65_40, k141_2_77, k141_30_23, k141_51_47, k141_55_27, k141_28_48, k141_57_176, k141_36_24, k141_36_40

Subsystem: Alanine and Aspartate Metabolism